One subsystem of AGORA2 Campylobacter jejuni RM1221, a genome-scale metabolic model of Campylobacter jejuni RM1221, version 2.01: 14 reactions and 16 genes.

1. O3-Acetyl-L-serine acetate-lyase (adding 3,4-dihydroxypyridin-1-yl)
   3,4-Dihydroxypyridine + O-Acetyl-L-serine ⇌ 3-(3,4-Dihydroxypyridin-1-yl)-L-alanine + Acetate + 2 proton  (cytosol)
   Genes: WP_002867655.1

2. aspartate kinase, irreversible
   L-aspartate + ATP → 4-Phospho-L-aspartate + ADP  (cytosol)
   Genes: 195099.5.684.peg

3. aspartate-semialdehyde dehydrogenase, EC 1.2.1.11
   L-Aspartate 4-semialdehyde + Nicotinamide adenine dinucleotide phosphate + hydrogenphosphate ⇌ 4-Phospho-L-aspartate + proton + Nicotinamide adenine dinucleotide phosphate - reduced  (cytosol)
   Genes: 195099.5.1182_2.peg

4. choline dehydrogenase, EC 1.1.1.-, 1.1.1.1
   Choline + Nicotinamide adenine dinucleotide → betaine aldehyde + proton + Nicotinamide adenine dinucleotide - reduced  (cytosol)
   Genes: WP_002841626.1 or CJE_RS08530

5. glycine cleavage complex, EC 2.1.2.10
   S-Aminomethyldihydrolipoylprotein + 5,6,7,8-Tetrahydrofolate → Dihydrolipolprotein + 5,10-Methylenetetrahydrofolate + Ammonium  (cytosol)
   Genes: CJE_RS00925 or WP_002867108.1

6. Glycine Hydroxymethyltransferase, Reversible, EC 2.1.2.1
   L-serine + 5,6,7,8-Tetrahydrofolate ⇌ Glycine + Water + 5,10-Methylenetetrahydrofolate  (cytosol)
   Genes: 195099.5.450.peg

7. homoserine dehydrogenase (NADH), EC 1.1.1.3
   L-homoserine + Nicotinamide adenine dinucleotide ⇌ L-Aspartate 4-semialdehyde + proton + Nicotinamide adenine dinucleotide - reduced  (cytosol)
   Genes: 195099.5.149.peg

8. homoserine dehydrogenase (NADPH), EC 1.1.1.3
   L-homoserine + Nicotinamide adenine dinucleotide phosphate ⇌ L-Aspartate 4-semialdehyde + proton + Nicotinamide adenine dinucleotide phosphate - reduced  (cytosol)
   Genes: 195099.5.149.peg

9. homoserine kinase, EC 2.7.1.39
   ATP + L-homoserine → ADP + proton + O-phosphonato-L-homoserine(2-)  (cytosol)
   Genes: 195099.5.133_6.peg

10. Threonine Synthase, EC 4.2.3.1
   Water + O-phosphonato-L-homoserine(2-) → hydrogenphosphate + L-threonine  (cytosol)
   Genes: 195099.5.916.peg

11. L-Threonine Deaminase, EC 4.3.1.19
   L-threonine → 2-Oxobutanoate + Ammonium  (cytosol)
   Genes: 195099.5.928_2.peg

12. O-carbamoyl-L-serine ammonia-lyase (decarboxylating; pyruvate-forming)
   Water + proton + O-Carbamoyl-L-serine ⇌ Carbon dioxide + 2 Ammonium + Pyruvate  (cytosol)
   Genes: WP_002867558.1

13. Phosphoserine Transaminase, EC 2.6.1.52
   3-phosphonatooxypyruvate(3-) + L-glutamate → 2-Oxoglutarate + O-Phospho-L-serine  (cytosol)
   Genes: 195099.5.372_2.peg

14. Phosphoserine Phosphatase (L-Serine), EC 3.1.3.3
   Water + O-Phospho-L-serine → hydrogenphosphate + L-serine  (cytosol)
   Genes: 195099.5.330_4.peg or 195099.5.841_4.peg

Subsystem: Glycine, serine, alanine, and threonine metabolism